Biosynthesis of ansamycins in Clostridium stercorarium subsp. stercorarium (strain ATCC 35414 / DSM 8532 / NCIMB 11754)
Subsystem of Path2Models BMID000000142170, a genome-scale metabolic model of Clostridium stercorarium subsp. stercorarium (strain ATCC 35414 / DSM 8532 / NCIMB 11754). It holds 1 reaction and 4 genes.
The model assigns no subsystems; reactions are grouped by the KEGG pathway of their KEGG reaction, so a group may be only a fragment of its pathway. Arrows are two-way because the pipeline did not curate directions.

reaction | equation | compartment | EC | gene rule | PMID
sedoheptulose-7-phosphate:D-glyceraldehyde-3-phosphate glycolaldehydetransferase | sedoheptulose 7-phosphate(2-) + 1-deoxy-1-imino-D-erythrose 4-phosphate <-> 3-amino-3-deoxy-D-fructose 6-phosphate + D-ribose 5-phosphate | intracellular | 2.2.1.-, 2.2.1.1 | Cst_c10580 or Cst_c10590 or Cst_c22800 or Cst_c22810 | -

Genes: Cst_c10580, Cst_c10590, Cst_c22800, Cst_c22810